ATP-driven transport in Yokenella regensburgei ATCC 49455
Subsystem of EMBL GEMs Yokenella regensburgei ATCC 49455, a genome-scale metabolic model of Yokenella regensburgei ATCC 49455. It holds 3 reactions and 13 genes.
The model file names no subsystems; reactions are grouped by the subsystem or pathway that their identifiers have in BiGG, VMH, KEGG or MetaCyc, so a group may be only a fragment of its pathway.

reaction | equation | compartment | EC | gene rule | PMID
ARGabc: L-arginine transport via ABC system | ATP [cytosol] + H2O [cytosol] + L-Arginine [extracellular space] → ADP [cytosol] + L-Arginine [cytosol] + H+ [cytosol] + Phosphate [cytosol] | several | 3.6.3.21 | (artM and artQ and artP and WP_038258664.1) or (hisP and C7387_RS01315 and C7387_RS01310 and argT) | -
LYSabc: L-lysine transport via ABC system | ATP [cytosol] + H2O [cytosol] + L-Lysine [extracellular space] → ADP [cytosol] + H+ [cytosol] + L-Lysine [cytosol] + Phosphate [cytosol] | several | 3.6.3.21 | hisP and C7387_RS01315 and C7387_RS01310 and argT | -
THRabc: L-threonine transport via ABC system | ATP [cytosol] + H2O [cytosol] + L-Threonine [extracellular space] → ADP [cytosol] + H+ [cytosol] + Phosphate [cytosol] + L-Threonine [cytosol] | several | - | livF and livG and livM and livH and WP_006817612.1 | -